Biotin metabolism in Sphingobium chlorophenolicum L-1
Subsystem of Path2Models BMID000000140736, a genome-scale metabolic model of Sphingobium chlorophenolicum L-1. It holds 17 reactions and 19 genes.
The model assigns no subsystems; reactions are grouped by the KEGG pathway of their KEGG reaction, so a group may be only a fragment of its pathway. Arrows are two-way because the pipeline did not curate directions.

- H(+) + AMP + Holo-[carboxylase] <-> biotinyl-5'-AMP + Apo-[carboxylase] in the intracellular. Biotinyl-5'-AMP:apo-[carboxylase] ligase (AMP-forming) (EC 6.3.4.10, 6.3.4.11, 6.3.4.15, 6.3.4.9), encoded by Sphch_1172.
- H(+) + ATP + biotin <-> diphosphate(3-) + biotinyl-5'-AMP in the intracellular. biotin:CoA ligase (AMP-forming) (EC 6.2.1.11, 6.3.4.10, 6.3.4.11, 6.3.4.15, 6.3.4.9), encoded by Sphch_1172.
- diphosphate(3-) + AMP + pimeloyl-CoA(5-) <-> CoA + pimelate(2-) + ATP in the intracellular. 6-Carboxyhyxanoate:CoA ligase (AMP-forming) (EC 6.2.1.14), encoded by MetaCyc_GJJA_1433_MONOMER.
- 3 H(+) + dethiobiotin(1-) + ADP + phosphate <-> 7,8-diaminononanoate cation + CO(2) + ATP in the intracellular. 7,8-Diaminononanoate:carbon-dioxide cyclo-ligase (EC 6.3.3.3), encoded by Sphch_2389 or MetaCyc_GJJA_2437_MONOMER.
- H(+) + L-alanine zwitterion + pimeloyl-CoA(5-) <-> 8-amino-7-oxononanoic acid zwitterion + CoA + CO(2) in the intracellular. 6-Carboxyhexanoyl-CoA:L-alanine C-carboxyhexanoyltransferase (decarboxylating) (EC 2.3.1.47), encoded by Sphch_1405 or Sphch_2388 or MetaCyc_GJJA_1433_MONOMER or MetaCyc_GJJA_2436_MONOMER.
- 8-amino-7-oxononanoic acid zwitterion + S-adenosyl-L-methionine <-> 7,8-diaminononanoate cation + S-adenosyl-4-methylthio-2-oxobutanoate in the intracellular. S-Adenosyl-L-methionine:8-amino-7-oxononanoate aminotransferase (EC 2.6.1.62), encoded by Sphch_2392 or MetaCyc_GJJA_2440_MONOMER.
- 8-amino-7-oxononanoic acid zwitterion + CO(2) + holo-[acyl-carrier protein] <-> Pimelyl-[acyl-carrier protein] + L-alanine zwitterion in the intracellular. RXN-11484.c (EC 2.3.1.47), encoded by Sphch_1405 or Sphch_2388.
- CO(2) + holo-[acyl-carrier protein] + 3-Ketopimeloyl-[acp] methyl ester <-> carboxyacetyl-[acyl-carrier protein] + Glutaryl-[acp] methyl ester in the intracellular. glutaryl-[acp]-methyl-ester:malonyl-[acyl-carrier protein] C-acyltransferase (decarboxylating) (EC 2.3.1.179, 2.3.1.41), encoded by Sphch_0324.
- H(+) + NADPH + Enoylglutaryl-[acp] methyl ester <-> NADP(+) + Glutaryl-[acp] methyl ester in the intracellular. glutaryl-[acp]-methyl-ester:NADP+ oxidoreductase (EC 1.3.1.10), encoded by Sphch_1955.
- H(+) + NADPH + 3-Ketoglutaryl-[acp] methyl ester <-> NADP(+) + 3-Hydroxyglutaryl-[acp] methyl ester in the intracellular. 3-hydroxyglutaryl-[acp]-methyl-ester:NADP+ oxidoreductase (EC 1.1.1.100), encoded by Sphch_0322 or Sphch_0607 or Sphch_3301 or Sphch_3974 or Sphch_3994.
- H2O + Enoylglutaryl-[acp] methyl ester <-> 3-Hydroxyglutaryl-[acp] methyl ester in the intracellular. 3-hydroxyglutaryl-[acp]-methyl-ester hydro-lyase (EC 4.2.1.59), encoded by Sphch_1328.
- H(+) + NADPH + 3-Ketopimeloyl-[acp] methyl ester <-> NADP(+) + 3-Hydroxypimeloyl-[acp] methyl ester in the intracellular. 3-hydroxypimeloyl-[acp]-methyl-ester:NADP+ oxidoreductase (EC 1.1.1.100), encoded by Sphch_0322 or Sphch_0607 or Sphch_3301 or Sphch_3974 or Sphch_3994.
- H2O + Enoylpimeloyl-[acp] methyl ester <-> 3-Hydroxypimeloyl-[acp] methyl ester in the intracellular. 3-hydroxypimeloyl-[acp]-methyl-ester hydro-lyase (EC 4.2.1.59), encoded by Sphch_1328.
- H(+) + NADPH + Enoylpimeloyl-[acp] methyl ester <-> Pimelyl-[acyl-carrier protein] methyl ester + NADP(+) in the intracellular. pimelyl-[acyl-carrier protein]-methyl-ester:NADP+ oxidoreductase (EC 1.3.1.10), encoded by Sphch_1955.
- H(+) + S-adenosyl-L-homocysteine + Malonyl-[acp] methyl ester <-> S-adenosyl-L-methionine + carboxyacetyl-[acyl-carrier protein] in the intracellular. S-adenosyl-L-methionine:malonyl-CoA O-methyltransferase (EC 2.1.1.197), encoded by Sphch_1313.
- 2 H(+) + dethiobiotin(1-) + 2 S-adenosyl-L-methionine + 2 e(-) + a sulfur acceptor <-> biotin + 2 5'-deoxyadenosine + 2 L-methionine zwitterion in the intracellular. dethiobiotin:sulfur sulfurtransferase (EC 2.8.1.6), encoded by Sphch_0761.
- CO(2) + holo-[acyl-carrier protein] + 3-Ketoglutaryl-[acp] methyl ester <-> carboxyacetyl-[acyl-carrier protein] + Malonyl-[acp] methyl ester in the intracellular. malonyl-[acyl-carrier protein]-methyl-ester:malonyl-[acyl-carrier protein] C-acyltransferase (EC 2.3.1.179, 2.3.1.41), encoded by Sphch_0324.